One subsystem of JX_bin_31_pep (JianfengLiu1/Biohydrogen_GEMs_iMeta), a genome-scale metabolic model of an organism or community that the file does not name: 3 reactions and 2 genes.
The model file names no subsystems; reactions are grouped by the subsystem or pathway that their identifiers have in BiGG, VMH, KEGG or MetaCyc, so a group may be only a fragment of its pathway.

1. Murein polymerizing transglycosylase
   2 Undecaprenyl-diphospho-N-acetylmuramoyl-(N-acetylglucosamine)-L-ala-D-glu-meso-2,6-diaminopimeloyl-D-ala-D-ala [cytosol] -> 2 H+ [cytosol] + Two linked disacharide pentapeptide murein units (uncrosslinked, middle of chain) [periplasm] + 2 Undecaprenyl diphosphate [cytosol]
   Genes: JX_bin_31_GM001603 or JX_bin_31_GM001607
   MetaNetX MNXR143249

2. Murein L,D-carboxypeptidase (murein5p5p) (periplasm), EC 3.4.17.13
   H2O + Two linked disacharide pentapeptide murein units (uncrosslinked, middle of chain) -> D-Alanyl-D-alanine + Two linked disacharide pentapeptide and tripeptide murein units (uncrosslinked, middle of chain)  (periplasm)
   MetaNetX MNXR143239

3. Murein D,D-carboxypeptidase (murein5p3p) (periplasm), EC 3.4.16.4
   H2O + Two linked disacharide pentapeptide and tripeptide murein units (uncrosslinked, middle of chain) -> D-Alanine + Two linked disacharide tetrapeptide and tripeptide murein units (uncrosslinked, middle of chain)  (periplasm)
   MetaNetX MNXR143209

Subsystem: Murein Biosynthesis